410072.0 (lanl/friendlyNets): Thiamine metabolism
Organism: Allocoprococcus comes
9 reactions and 7 genes.
The model file names no subsystems; reactions are grouped by the subsystem or pathway that their identifiers have in BiGG, VMH, KEGG or MetaCyc, so a group may be only a fragment of its pathway.

- Toxopyrimidine + ATP → 4-Amino-5-phosphomethyl-2-methylpyrimidine + ADP + H+ in the cytosol. ATP:4-amino-5-hydroxymethyl-2-methylpyrimidine 5-phosphotransferase (EC 2.7.1.49), encoded by QRT50744.1.
- ATP + H+ + 4-Amino-5-phosphomethyl-2-methylpyrimidine → ADP + 4-Amino-2-methyl-5-diphosphomethylpyrimidine in the cytosol. ATP:4-amino-2-methyl-5-phosphomethylpyrimidine phosphotransferase (EC 2.7.4.7), encoded by QRT50744.1.
- 4-Methyl-5--2-phosphoethyl-thiazole + 4-Amino-2-methyl-5-diphosphomethylpyrimidine → Thiamine phosphate + PPi in the cytosol. 2-methyl-4-amino-5-hydroxymethylpyrimidine-diphosphate:4-methyl-5-(2-phosphoethyl)-thiazole 2-methyl-4-aminopyridine-5-methenyltransferase (EC 2.5.1.3), encoded by QRT50660.1.
- 2 H+ + 4-Amino-2-methyl-5-diphosphomethylpyrimidine + 2-(2-Carboxy-4-methylthiazol-5-yl)ethyl phosphate → CO2 + PPi + Thiamine phosphate in the cytosol. thiamine-phosphate diphosphorylase (EC 2.5.1.3), encoded by QRT50660.1.
- S-Adenosyl-L-methionine + AIR ⇌ CO + Formate + L-Methionine + H+ + 4-Amino-5-phosphomethyl-2-methylpyrimidine + 5'-Deoxyadenosine in the cytosol. thiC (gene name) (EC 4.1.99.17), encoded by QRT48740.1.
- Thiamin + ATP → TPP + AMP + H+ in the cytosol. ATP:thiamine diphosphotransferase (EC 2.7.6.2), encoded by QRT49336.1.
- Pyruvate + H+ + Glyceraldehyde3-phosphate → CO2 + 1-deoxy-D-xylulose5-phosphate in the cytosol. 1-Deoxy-D-xylulose-5-phosphate pyruvate-lyase (carboxylating) (EC 2.2.1.7), encoded by QRT51415.1.
- 4-Methyl-5--2-hydroxyethyl-thiazole + ATP → ADP + H+ + 4-Methyl-5--2-phosphoethyl-thiazole in the cytosol. ATP:4-methyl-5-(2-hydroxyethyl)-thiazole 2-phosphotransferase (EC 2.7.1.50), encoded by QRT50661.1.
- (2R,5Z)-4-methyl-5-[2-(phosphonatooxy)ethylidene]-2,5-dihydro-1,3-thiazole-2-carboxylate → 2-(2-Carboxy-4-methylthiazol-5-yl)ethyl phosphate in the cytosol. 2-(2-carboxy-4-methylthiazol-5-yl)ethyl phosphate isomerase (EC 5.3.99.10), encoded by QRT51207.1.

Genes: QRT50660.1, QRT50744.1, QRT49336.1, QRT51415.1, QRT50661.1, QRT51207.1, QRT48740.1